AGORA2 Escherichia coli P0304799 3: Transport, periplasmatic (part 2 of 6)
Organism: Escherichia coli P0304799 3
1142 reactions.

reaction | equation | compartment | EC | gene rule | PMID
AKGt2rpp: 2-oxoglutarate reversible transport via symport, periplasmatic | 2-Oxoglutarate [periplasm] + proton [periplasm] <=> 2-Oxoglutarate [cytosol] + proton [cytosol] | several | - | - | -
ALAASPtex: L-alanyl-L-aspartate diffusion extracellular to periplasm | L-alanyl-L-aspartate [extracellular space] <=> L-alanyl-L-aspartate [periplasm] | several | - | - | -
ALAASPabcpp: L-alanyl-L-aspartate transport via ABC system, periplasmatic | L-alanyl-L-aspartate [periplasm] + ATP [cytosol] + Water [cytosol] => ADP [cytosol] + L-alanyl-L-aspartate [cytosol] + proton [cytosol] + hydrogenphosphate [cytosol] | several | - | - | -
ALAGLNtex: L-alanyl-L-glutamine diffusion extracellular to periplasm | L-alanyl-L-glutamine [extracellular space] <=> L-alanyl-L-glutamine [periplasm] | several | - | - | -
ALAGLNabcpp: L-alanyl-L-glutamine transport via ABC system, periplasmatic | L-alanyl-L-glutamine [periplasm] + ATP [cytosol] + Water [cytosol] => ADP [cytosol] + L-alanyl-L-glutamine [cytosol] + proton [cytosol] + hydrogenphosphate [cytosol] | several | - | - | -
ALAGLUtex: L-alanyl-L-glutamate diffusion extracellular to periplasm | L-alanyl-L-glutamate [extracellular space] <=> L-alanyl-L-glutamate [periplasm] | several | - | - | -
ALAGLUabcpp: L-alanyl-L-glutamate transport via ABC system, periplasmatic | L-alanyl-L-glutamate [periplasm] + ATP [cytosol] + Water [cytosol] => ADP [cytosol] + L-alanyl-L-glutamate [cytosol] + proton [cytosol] + hydrogenphosphate [cytosol] | several | - | - | -
ALAGLYtex: L-alanylglycine diffusion extracellular to periplasm | L-alanylglycine [extracellular space] <=> L-alanylglycine [periplasm] | several | - | - | -
ALAGLYabcpp: L-alanylglycine transport via ABC system, periplasmatic | L-alanylglycine [periplasm] + ATP [cytosol] + Water [cytosol] => ADP [cytosol] + L-alanylglycine [cytosol] + proton [cytosol] + hydrogenphosphate [cytosol] | several | - | - | -
ALAHIStex: L-alanyl-L-histidine diffusion extracellular to periplasm | L-alanyl-L-histidine [extracellular space] <=> L-alanyl-L-histidine [periplasm] | several | - | - | -
ALAHISabcpp: L-alanyl-L-histidine transport via ABC system, periplasmatic | L-alanyl-L-histidine [periplasm] + ATP [cytosol] + Water [cytosol] => ADP [cytosol] + L-alanyl-L-histidine [cytosol] + proton [cytosol] + hydrogenphosphate [cytosol] | several | - | - | -
ALALEUtex: L-alanyl-L-leucine diffusion extracellular to periplasm | L-alanyl-L-leucine [extracellular space] <=> L-alanyl-L-leucine [periplasm] | several | - | - | -
ALALEUabcpp: L-alanyl-L-leucine transport via ABC system, periplasmatic | L-alanyl-L-leucine [periplasm] + ATP [cytosol] + Water [cytosol] => ADP [cytosol] + L-alanyl-L-leucine [cytosol] + proton [cytosol] + hydrogenphosphate [cytosol] | several | - | - | -
ALATHRtex: L-alanyl-L-threonine diffusion extracellular to periplasm | L-alanyl-L-threonine [extracellular space] <=> L-alanyl-L-threonine [periplasm] | several | - | - | -
ALATHRabcpp: L-alanyl-L-threonine transport via ABC system, periplasmatic | L-alanyl-L-threonine [periplasm] + ATP [cytosol] + Water [cytosol] => ADP [cytosol] + L-alanyl-L-threonine [cytosol] + proton [cytosol] + hydrogenphosphate [cytosol] | several | - | - | -
ALA_Dtex: D-alanine diffusion extracellular to periplasm | D-alanine [extracellular space] <=> D-alanine [periplasm] | several | - | - | -
DALAt2rpp: D-Alanine Transport via Proton Symport, periplasmatic | D-alanine [periplasm] + proton [periplasm] <=> D-alanine [cytosol] + proton [cytosol] | several | - | - | -
ALA_Ltex: L-alanine diffusion extracellular to periplasm | L-alanine [extracellular space] <=> L-alanine [periplasm] | several | - | - | -
ALAPAT4tepp: Transport of Alanine via Pat4, periplasmatic | L-alanine [periplasm] <=> L-alanine [cytosol] | several | - | - | -
ALAt2pp: L-alanine transport in via proton symport, periplasmatic | L-alanine [periplasm] + proton [periplasm] => L-alanine [cytosol] + proton [cytosol] | several | - | - | -
ALLTNtex: Allantoin diffusion extracellular to periplasm | Allantoin [extracellular space] <=> Allantoin [periplasm] | several | - | - | -
ALLTNt2rpp: Allatoin transport in via proton symport, periplasmatic | Allantoin [periplasm] + proton [periplasm] <=> Allantoin [cytosol] + proton [cytosol] | several | - | - | -
ALPZ_4OH_GLCtex: 4-Hydroxyalprazolam Glucuronide diffusion extracellular to periplasm | 4-Hydroxyalprazolam Glucuronide [extracellular space] <=> 4-Hydroxyalprazolam Glucuronide [periplasm] | several | - | - | -
ALPZ_4OH_GLCt2pp: Glucuronate transport in via proton symport 4-Hydroxyalprazolam Glucuronide, periplasmatic | 4-Hydroxyalprazolam Glucuronide [periplasm] + proton [periplasm] => 4-Hydroxyalprazolam Glucuronide [cytosol] + proton [cytosol] | several | - | - | -
ALPZ_4OHtepp: beta-glucuronidase reaction product export 4-Hydroxyalprazolam, periplasmatic | 4-Hydroxyalprazolam [cytosol] => 4-Hydroxyalprazolam [periplasm] | several | - | - | -
ALPZ_4OHtex: 4-Hydroxyalprazolam diffusion extracellular to periplasm | 4-Hydroxyalprazolam [extracellular space] <=> 4-Hydroxyalprazolam [periplasm] | several | - | - | -
ALPZ_AOH_GLCtex: Alpha-Hydroxyalprazolam Glucuronide diffusion extracellular to periplasm | Alpha-Hydroxyalprazolam Glucuronide [extracellular space] <=> Alpha-Hydroxyalprazolam Glucuronide [periplasm] | several | - | - | -
ALPZ_AOH_GLCt2pp: Glucuronate transport in via proton symport Alpha-Hydroxyalprazolam Glucuronide, periplasmatic | Alpha-Hydroxyalprazolam Glucuronide [periplasm] + proton [periplasm] => Alpha-Hydroxyalprazolam Glucuronide [cytosol] + proton [cytosol] | several | - | - | -
ALPZ_AOHtepp: beta-glucuronidase reaction product export Alpha-Hydroxyalprazolam, periplasmatic | Alpha-Hydroxyalprazolam [cytosol] => Alpha-Hydroxyalprazolam [periplasm] | several | - | - | -
ALPZ_AOHtex: Alpha-Hydroxyalprazolam diffusion extracellular to periplasm | Alpha-Hydroxyalprazolam [extracellular space] <=> Alpha-Hydroxyalprazolam [periplasm] | several | - | - | -
AM14_GLCtex: Desmethylalfentanil Glucuronide (AM14 Glucuronide) diffusion extracellular to periplasm | Desmethylalfentanil Glucuronide (AM14 Glucuronide) [extracellular space] <=> Desmethylalfentanil Glucuronide (AM14 Glucuronide) [periplasm] | several | - | - | -
AM14_GLCt2pp: Glucuronate transport in via proton symport Desmethylalfentanil Glucuronide (AM14 Glucuronide), periplasmatic | Desmethylalfentanil Glucuronide (AM14 Glucuronide) [periplasm] + proton [periplasm] => Desmethylalfentanil Glucuronide (AM14 Glucuronide) [cytosol] + proton [cytosol] | several | - | - | -
AM14tepp: beta-glucuronidase reaction product export Desmethylalfentanil (AM14), periplasmatic | Desmethylalfentanil (AM14) [cytosol] => Desmethylalfentanil (AM14) [periplasm] | several | - | - | -
AM14tex: Desmethylalfentanil (AM14) diffusion extracellular to periplasm | Desmethylalfentanil (AM14) [extracellular space] <=> Desmethylalfentanil (AM14) [periplasm] | several | - | - | -
AM1CCStepp: beta-glucuronidase reaction product export AM1c (cyclosporine), periplasmatic | AM1c (cyclosporine) [cytosol] => AM1c (cyclosporine) [periplasm] | several | - | - | -
AM1CCStex: AM1c (cyclosporine) diffusion extracellular to periplasm | AM1c (cyclosporine) [extracellular space] <=> AM1c (cyclosporine) [periplasm] | several | - | - | -
AM1CGLCtex: AM1c-glucuronide (cyclosporine) diffusion extracellular to periplasm | AM1c-glucuronide (cyclosporine) [extracellular space] <=> AM1c-glucuronide (cyclosporine) [periplasm] | several | - | - | -
AM1CGLCt2pp: Glucuronate transport in via proton symport AM1c-glucuronide (cyclosporine), periplasmatic | AM1c-glucuronide (cyclosporine) [periplasm] + proton [periplasm] => AM1c-glucuronide (cyclosporine) [cytosol] + proton [cytosol] | several | - | - | -
AM5_GLCtex: N-(4-Hydroxyphenyl)Propanamide Glucuronide (AM5 Glucuronide) diffusion extracellular to periplasm | N-(4-Hydroxyphenyl)Propanamide Glucuronide (AM5 Glucuronide) [extracellular space] <=> N-(4-Hydroxyphenyl)Propanamide Glucuronide (AM5 Glucuronide) [periplasm] | several | - | - | -
AM5_GLCt2pp: Glucuronate transport in via proton symport N-(4-Hydroxyphenyl)Propanamide Glucuronide (AM5 Glucuronide), periplasmatic | N-(4-Hydroxyphenyl)Propanamide Glucuronide (AM5 Glucuronide) [periplasm] + proton [periplasm] => N-(4-Hydroxyphenyl)Propanamide Glucuronide (AM5 Glucuronide) [cytosol] + proton [cytosol] | several | - | - | -
AM5tepp: beta-glucuronidase reaction product export N-(4-Hydroxyphenyl)Propanamide (AM5), periplasmatic | N-(4-Hydroxyphenyl)Propanamide (AM5) [cytosol] => N-(4-Hydroxyphenyl)Propanamide (AM5) [periplasm] | several | - | - | -
AM5tex: N-(4-Hydroxyphenyl)Propanamide (AM5) diffusion extracellular to periplasm | N-(4-Hydroxyphenyl)Propanamide (AM5) [extracellular space] <=> N-(4-Hydroxyphenyl)Propanamide (AM5) [periplasm] | several | - | - | -
AM6_GLCtex: Desmethylnoralfentanil Glucuronide (AM6 Glucuronide) diffusion extracellular to periplasm | Desmethylnoralfentanil Glucuronide (AM6 Glucuronide) [extracellular space] <=> Desmethylnoralfentanil Glucuronide (AM6 Glucuronide) [periplasm] | several | - | - | -
AM6_GLCt2pp: Glucuronate transport in via proton symport Desmethylnoralfentanil Glucuronide (AM6 Glucuronide), periplasmatic | Desmethylnoralfentanil Glucuronide (AM6 Glucuronide) [periplasm] + proton [periplasm] => Desmethylnoralfentanil Glucuronide (AM6 Glucuronide) [cytosol] + proton [cytosol] | several | - | - | -
AM6tepp: beta-glucuronidase reaction product export Desmethylnoralfentanil (AM6), periplasmatic | Desmethylnoralfentanil (AM6) [cytosol] => Desmethylnoralfentanil (AM6) [periplasm] | several | - | - | -
AM6tex: Desmethylnoralfentanil (AM6) diffusion extracellular to periplasm | Desmethylnoralfentanil (AM6) [extracellular space] <=> Desmethylnoralfentanil (AM6) [periplasm] | several | - | - | -
AMIO_C_GLCtex: Carboxylamiodarone Glucuronide (M19) diffusion extracellular to periplasm | Carboxylamiodarone Glucuronide (M19) [extracellular space] <=> Carboxylamiodarone Glucuronide (M19) [periplasm] | several | - | - | -
AMIO_C_GLCt2pp: Glucuronate transport in via proton symport Carboxylamiodarone Glucuronide (M19), periplasmatic | Carboxylamiodarone Glucuronide (M19) [periplasm] + proton [periplasm] => Carboxylamiodarone Glucuronide (M19) [cytosol] + proton [cytosol] | several | - | - | -
AMIO_Ctepp: beta-glucuronidase reaction product export Carboxylamiodarone (M12), periplasmatic | Carboxylamiodarone (M12) [cytosol] => Carboxylamiodarone (M12) [periplasm] | several | - | - | -
AMIO_Ctex: Carboxylamiodarone (M12) diffusion extracellular to periplasm | Carboxylamiodarone (M12) [extracellular space] <=> Carboxylamiodarone (M12) [periplasm] | several | - | - | -
AMIO_GLCtex: Amiodarone Glucuronide (M16) diffusion extracellular to periplasm | Amiodarone Glucuronide (M16) [extracellular space] <=> Amiodarone Glucuronide (M16) [periplasm] | several | - | - | -
AMIO_GLCt2pp: Glucuronate transport in via proton symport Amiodarone Glucuronide (M16), periplasmatic | Amiodarone Glucuronide (M16) [periplasm] + proton [periplasm] => Amiodarone Glucuronide (M16) [cytosol] + proton [cytosol] | several | - | - | -
AMIOtepp: beta-glucuronidase reaction product export Amiodarone, periplasmatic | Amiodarone [cytosol] => Amiodarone [periplasm] | several | - | - | -
AMIOtex: Amiodarone diffusion extracellular to periplasm | Amiodarone [extracellular space] <=> Amiodarone [periplasm] | several | - | - | -
AMNTD_M6_GLCtex: Amantadine M6 Glucuronide diffusion extracellular to periplasm | Amantadine M6 Glucuronide [extracellular space] <=> Amantadine M6 Glucuronide [periplasm] | several | - | - | -
AMNTD_M6_GLCt2pp: Glucuronate transport in via proton symport Amantadine M6 Glucuronide, periplasmatic | Amantadine M6 Glucuronide [periplasm] + proton [periplasm] => Amantadine M6 Glucuronide [cytosol] + proton [cytosol] | several | - | - | -
AMNTD_M6tepp: beta-glucuronidase reaction product export Oxidation Product Of M3 M6, periplasmatic | Oxidation Product Of M3 M6 [cytosol] => Oxidation Product Of M3 M6 [periplasm] | several | - | - | -
AMNTD_M6tex: Oxidation Product Of M3 M6 diffusion extracellular to periplasm | Oxidation Product Of M3 M6 [extracellular space] <=> Oxidation Product Of M3 M6 [periplasm] | several | - | - | -
AMN_B_GLY_GLCtex: 4-Aminobenzoylglycine Glucuronide diffusion extracellular to periplasm | 4-Aminobenzoylglycine Glucuronide [extracellular space] <=> 4-Aminobenzoylglycine Glucuronide [periplasm] | several | - | - | -
AMN_B_GLY_GLCt2pp: Glucuronate transport in via proton symport 4-Aminobenzoylglycine Glucuronide, periplasmatic | 4-Aminobenzoylglycine Glucuronide [periplasm] + proton [periplasm] => 4-Aminobenzoylglycine Glucuronide [cytosol] + proton [cytosol] | several | - | - | -
AMN_B_GLYtepp: beta-glucuronidase reaction product export 4-Aminobenzoylglycine, periplasmatic | 4-Aminobenzoylglycine [cytosol] => 4-Aminobenzoylglycine [periplasm] | several | - | - | -
AMN_B_GLYtex: 4-Aminobenzoylglycine diffusion extracellular to periplasm | 4-Aminobenzoylglycine [extracellular space] <=> 4-Aminobenzoylglycine [periplasm] | several | - | - | -
ANZPtex: 7-Amino Nitrozepam diffusion extracellular to periplasm | 7-Amino Nitrozepam [extracellular space] <=> 7-Amino Nitrozepam [periplasm] | several | - | - | -
ARAB_Ltex: L-arabinose diffusion extracellular to periplasm | L-arabinose [extracellular space] <=> L-arabinose [periplasm] | several | - | - | -
ARBabcpp: L-arabinose transport via ABC system, periplasmatic | L-arabinose [periplasm] + ATP [cytosol] + Water [cytosol] => ADP [cytosol] + L-arabinose [cytosol] + proton [cytosol] + hydrogenphosphate [cytosol] | several | 3.6.3.17 | - | -
ARBTtex: Arbutin diffusion extracellular to periplasm | Arbutin [extracellular space] <=> Arbutin [periplasm] | several | - | - | -
ARBTptspp: arbutin transport via PEP:Pyr PTS, periplasmatic | Arbutin [periplasm] + Phosphoenolpyruvate [cytosol] => Arbutin 6-phosphate [cytosol] + Pyruvate [cytosol] | several | - | - | -
ARG_Ltex: L-arginine diffusion extracellular to periplasm | L-arginine [extracellular space] <=> L-arginine [periplasm] | several | - | - | -
r1667pp: Y+Lat2 Utilized Transport, periplasmatic | L-arginine [periplasm] + Ornithine [cytosol] <=> L-arginine [cytosol] + Ornithine [periplasm] | several | - | - | -
ORNabcpp: ornithine transport via ABC system, periplasmatic | ATP [cytosol] + Water [cytosol] + Ornithine [periplasm] => ADP [cytosol] + proton [cytosol] + Ornithine [cytosol] + hydrogenphosphate [cytosol] | several | 3.6.3.21 | - | -
PTRCORNt7pp: putrescine/ornithine antiporter, periplasmatic | Ornithine [cytosol] + Putrescine [periplasm] <=> Ornithine [periplasm] + Putrescine [cytosol] | several | - | - | -
ORNtex: Ornithine diffusion extracellular to periplasm | Ornithine [extracellular space] <=> Ornithine [periplasm] | several | - | - | -
PTRCtex2pp: putrescine excretion (cytosol to extracellular), periplasmatic | Putrescine [cytosol] => Putrescine [periplasm] | several | - | - | -
PTRCabcpp: Putrescine-ABC transport, periplasmatic | ATP [cytosol] + Water [cytosol] + Putrescine [periplasm] => ADP [cytosol] + proton [cytosol] + hydrogenphosphate [cytosol] + Putrescine [cytosol] | several | 3.6.3.31 | - | -
PTRCt2pp: putrescine transport in via proton symport, periplasmatic | proton [periplasm] + Putrescine [periplasm] => proton [cytosol] + Putrescine [cytosol] | several | - | - | -
PTRCtex: Putrescine diffusion extracellular to periplasm | Putrescine [extracellular space] <=> Putrescine [periplasm] | several | - | - | -
ASN_Ltex: L-asparagine diffusion extracellular to periplasm | L-asparagine [extracellular space] <=> L-asparagine [periplasm] | several | - | - | -
ASNt2rpp: L-asparagine reversible transport via proton symport, periplasmatic | L-asparagine [periplasm] + proton [periplasm] <=> L-asparagine [cytosol] + proton [cytosol] | several | - | - | -
ASO3tex: arsenite diffusion extracellular to periplasm | arsenite [extracellular space] <=> arsenite [periplasm] | several | - | - | -
ASO3tpp: arsenite transport via diffusion, periplasmatic | arsenite [periplasm] <=> arsenite [cytosol] | several | - | - | -
ASO4tex: arsenate diffusion extracellular to periplasm | arsenate [extracellular space] <=> arsenate [periplasm] | several | - | - | -
ASO4tpp: Arsenate transport via permease, periplasmatic | arsenate [periplasm] <=> arsenate [cytosol] | several | - | - | -
ASP_Ltex: L-aspartate diffusion extracellular to periplasm | L-aspartate [extracellular space] <=> L-aspartate [periplasm] | several | - | - | -
ASPabcpp: L-aspartate transport via ABC system, periplasmatic | L-aspartate [periplasm] + ATP [cytosol] + Water [cytosol] => ADP [cytosol] + L-aspartate [cytosol] + proton [cytosol] + hydrogenphosphate [cytosol] | several | 3.6.3.21 | - | -
ASPt2_2ipp: Aspartate transport via proton symport (2 H) irreversible, periplasmatic | L-aspartate [periplasm] + 2 proton [periplasm] => L-aspartate [cytosol] + 2 proton [cytosol] | several | - | - | -
ASPt2_3pp: L-asparate transport via proton symport (3 H), periplasmatic | L-aspartate [periplasm] + 3 proton [periplasm] => L-aspartate [cytosol] + 3 proton [cytosol] | several | - | - | -
ATVACIDtepp: beta-glucuronidase reaction product export atorvastatin-acid, periplasmatic | atorvastatin-acid [cytosol] => atorvastatin-acid [periplasm] | several | - | - | -
ATVACIDtex: atorvastatin-acid diffusion extracellular to periplasm | atorvastatin-acid [extracellular space] <=> atorvastatin-acid [periplasm] | several | - | - | -
ATVACYLGLUCtex: atorvastatin-acyl-glucuronide / G2 diffusion extracellular to periplasm | atorvastatin-acyl-glucuronide / G2 [extracellular space] <=> atorvastatin-acyl-glucuronide / G2 [periplasm] | several | - | - | -
ATVACYLGLUCt2pp: Glucuronate transport in via proton symport atorvastatin-acyl-glucuronide / G2, periplasmatic | atorvastatin-acyl-glucuronide / G2 [periplasm] + proton [periplasm] => atorvastatin-acyl-glucuronide / G2 [cytosol] + proton [cytosol] | several | - | - | -
ATVETHGLUCtex: atorvastatin-ether-glucuronide -G1 diffusion extracellular to periplasm | atorvastatin-ether-glucuronide -G1 [extracellular space] <=> atorvastatin-ether-glucuronide -G1 [periplasm] | several | - | - | -
ATVETHGLUCt2pp: Glucuronate transport in via proton symport atorvastatin-ether-glucuronide -G1, periplasmatic | atorvastatin-ether-glucuronide -G1 [periplasm] + proton [periplasm] => atorvastatin-ether-glucuronide -G1 [cytosol] + proton [cytosol] | several | - | - | -
ATVLACGLUCtex: atorvastatin-lactone-ether-glucuronide / G3 diffusion extracellular to periplasm | atorvastatin-lactone-ether-glucuronide / G3 [extracellular space] <=> atorvastatin-lactone-ether-glucuronide / G3 [periplasm] | several | - | - | -
ATVLACGLUCt2pp: Glucuronate transport in via proton symport atorvastatin-lactone-ether-glucuronide / G3, periplasmatic | atorvastatin-lactone-ether-glucuronide / G3 [periplasm] + proton [periplasm] => atorvastatin-lactone-ether-glucuronide / G3 [cytosol] + proton [cytosol] | several | - | - | -
ATVLACtepp: beta-glucuronidase reaction product export atorvastatin-lactone, periplasmatic | atorvastatin-lactone [cytosol] => atorvastatin-lactone [periplasm] | several | - | - | -
ATVLACtex: atorvastatin-lactone diffusion extracellular to periplasm | atorvastatin-lactone [extracellular space] <=> atorvastatin-lactone [periplasm] | several | - | - | -
BHPM_GLCtex: Bis-(P-Hydroxy-Phenyl)-Pyridyl-2-Methane Glucuronide diffusion extracellular to periplasm | Bis-(P-Hydroxy-Phenyl)-Pyridyl-2-Methane Glucuronide [extracellular space] <=> Bis-(P-Hydroxy-Phenyl)-Pyridyl-2-Methane Glucuronide [periplasm] | several | - | - | -
BHPM_GLCt2pp: Glucuronate transport in via proton symport Bis-(P-Hydroxy-Phenyl)-Pyridyl-2-Methane Glucuronide, periplasmatic | Bis-(P-Hydroxy-Phenyl)-Pyridyl-2-Methane Glucuronide [periplasm] + proton [periplasm] => Bis-(P-Hydroxy-Phenyl)-Pyridyl-2-Methane Glucuronide [cytosol] + proton [cytosol] | several | - | - | -
BHPMtepp: beta-glucuronidase reaction product export (Bis-(P-Hydroxyphenyl)-Pyridyl-2-Methane, periplasmatic | (Bis-(P-Hydroxyphenyl)-Pyridyl-2-Methane [cytosol] => (Bis-(P-Hydroxyphenyl)-Pyridyl-2-Methane [periplasm] | several | - | - | -
BHPMtex: (Bis-(P-Hydroxyphenyl)-Pyridyl-2-Methane diffusion extracellular to periplasm | (Bis-(P-Hydroxyphenyl)-Pyridyl-2-Methane [extracellular space] <=> (Bis-(P-Hydroxyphenyl)-Pyridyl-2-Methane [periplasm] | several | - | - | -
BILR_355tepp: beta-glucuronidase reaction product export BILR 355, periplasmatic | BILR 355 [cytosol] => BILR 355 [periplasm] | several | - | - | -
BILR_355tex: BILR 355 diffusion extracellular to periplasm | BILR 355 [extracellular space] <=> BILR 355 [periplasm] | several | - | - | -
BILR_M10tex: BILR M10 diffusion extracellular to periplasm | BILR M10 [extracellular space] <=> BILR M10 [periplasm] | several | - | - | -
BILR_M10t2pp: Glucuronate transport in via proton symport BILR M10, periplasmatic | BILR M10 [periplasm] + proton [periplasm] => BILR M10 [cytosol] + proton [cytosol] | several | - | - | -
BILR_M12tex: BILR M12 diffusion extracellular to periplasm | BILR M12 [extracellular space] <=> BILR M12 [periplasm] | several | - | - | -
BILR_M12t2pp: Glucuronate transport in via proton symport BILR M12, periplasmatic | BILR M12 [periplasm] + proton [periplasm] => BILR M12 [cytosol] + proton [cytosol] | several | - | - | -
BILR_M14tepp: beta-glucuronidase reaction product export BILR M14, periplasmatic | BILR M14 [cytosol] => BILR M14 [periplasm] | several | - | - | -
BILR_M14tex: BILR M14 diffusion extracellular to periplasm | BILR M14 [extracellular space] <=> BILR M14 [periplasm] | several | - | - | -
BILR_M15tex: BILR M15 diffusion extracellular to periplasm | BILR M15 [extracellular space] <=> BILR M15 [periplasm] | several | - | - | -
BILR_M15t2pp: Glucuronate transport in via proton symport BILR M15, periplasmatic | BILR M15 [periplasm] + proton [periplasm] => BILR M15 [cytosol] + proton [cytosol] | several | - | - | -
BILR_M16tex: BILR M16 diffusion extracellular to periplasm | BILR M16 [extracellular space] <=> BILR M16 [periplasm] | several | - | - | -
BILR_M16t2pp: Glucuronate transport in via proton symport BILR M16, periplasmatic | BILR M16 [periplasm] + proton [periplasm] => BILR M16 [cytosol] + proton [cytosol] | several | - | - | -
BILR_M7tepp: beta-glucuronidase reaction product export BILR M7, periplasmatic | BILR M7 [cytosol] => BILR M7 [periplasm] | several | - | - | -
BILR_M7tex: BILR M7 diffusion extracellular to periplasm | BILR M7 [extracellular space] <=> BILR M7 [periplasm] | several | - | - | -
BSN_GLCtex: Bosentan Glucuronide diffusion extracellular to periplasm | Bosentan Glucuronide [extracellular space] <=> Bosentan Glucuronide [periplasm] | several | - | - | -
BSN_GLCt2pp: Glucuronate transport in via proton symport Bosentan Glucuronide, periplasmatic | Bosentan Glucuronide [periplasm] + proton [periplasm] => Bosentan Glucuronide [cytosol] + proton [cytosol] | several | - | - | -
BSNtepp: beta-glucuronidase reaction product export Bosentan, periplasmatic | Bosentan [cytosol] => Bosentan [periplasm] | several | - | - | -
BSNtex: Bosentan diffusion extracellular to periplasm | Bosentan [extracellular space] <=> Bosentan [periplasm] | several | - | - | -
BTNtex: Biotin diffusion extracellular to periplasm | Biotin [extracellular space] <=> Biotin [periplasm] | several | - | - | -
BTNT5rpp: Biotin uptake via permease (reversible), periplasmatic | Biotin [periplasm] <=> Biotin [cytosol] | several | - | - | -
BUTSO3tex: butanesulfonate diffusion extracellular to periplasm | butanesulfonate [extracellular space] <=> butanesulfonate [periplasm] | several | - | - | -
BUTSO3abcpp: butanesulfonate transport via ABC system, periplasmatic | ATP [cytosol] + butanesulfonate [periplasm] + Water [cytosol] => ADP [cytosol] + butanesulfonate [cytosol] + proton [cytosol] + hydrogenphosphate [cytosol] | several | - | - | -
BZAMt2rpp: Benzamide transport via proton symport, periplasm | Benzamide [periplasm] + proton [periplasm] <=> Benzamide [cytosol] + proton [cytosol] | several | - | - | -
BZ_GLCtex: Benzoic Acid Glucuronide diffusion extracellular to periplasm | Benzoic Acid Glucuronide [extracellular space] <=> Benzoic Acid Glucuronide [periplasm] | several | - | - | -
BZ_GLCt2pp: Glucuronate transport in via proton symport Benzoic Acid Glucuronide, periplasmatic | Benzoic Acid Glucuronide [periplasm] + proton [periplasm] => Benzoic Acid Glucuronide [cytosol] + proton [cytosol] | several | - | - | -
BZtepp: beta-glucuronidase reaction product export Benzoate, periplasmatic | benzoate [cytosol] => benzoate [periplasm] | several | - | - | -
BZtex: benzoate diffusion extracellular to periplasm | benzoate [extracellular space] <=> benzoate [periplasm] | several | - | - | -
C02528tex: chenodeoxycholate diffusion extracellular to periplasm | chenodeoxycholate [extracellular space] <=> chenodeoxycholate [periplasm] | several | - | - | -
BIACt2pp: Bile acid transport, chenodeoxycholate, periplasmatic | chenodeoxycholate [periplasm] + proton [periplasm] <=> chenodeoxycholate [cytosol] + proton [cytosol] | several | - | - | -
CA2tex: calcium(2+) diffusion extracellular to periplasm | calcium(2+) [extracellular space] <=> calcium(2+) [periplasm] | several | 3.6.3.8 | - | -
CAt4ipp: Calcium transport via proton antiport, irreversible, periplasmatic | calcium(2+) [periplasm] + proton [cytosol] => calcium(2+) [cytosol] + proton [periplasm] | several | - | - | -
CARIBUPGLU_Stex: S-carboxy ibuprofen glucuronide diffusion extracellular to periplasm | S-carboxy ibuprofen glucuronide [extracellular space] <=> S-carboxy ibuprofen glucuronide [periplasm] | several | - | - | -
CARIBUPGLU_St2pp: Glucuronate transport in via proton symport (in),S-carboxy ibuprofen glucuronide, periplasmatic | S-carboxy ibuprofen glucuronide [periplasm] + proton [periplasm] => S-carboxy ibuprofen glucuronide [cytosol] + proton [cytosol] | several | - | - | -
CARIBUP_Stepp: beta-glucuronidase reaction product export,S-carboxy ibuprofen, periplasmatic | S-carboxy ibuprofen [cytosol] => S-carboxy ibuprofen [periplasm] | several | - | - | -
CARIBUP_Stex: S-carboxy ibuprofen diffusion extracellular to periplasm | S-carboxy ibuprofen [extracellular space] <=> S-carboxy ibuprofen [periplasm] | several | - | - | -
CBL1tex: Cob(I)alamin diffusion extracellular to periplasm | Cob(I)alamin [extracellular space] <=> Cob(I)alamin [periplasm] | several | - | - | -
CBL1abcpp: Cob(1)alamin transport via ABC system, periplasmatic | ATP [cytosol] + Cob(I)alamin [periplasm] + Water [cytosol] => ADP [cytosol] + Cob(I)alamin [cytosol] + proton [cytosol] + hydrogenphosphate [cytosol] | several | 3.6.3.33 | - | -
CBl1tepp: Cobalamin secretion, periplasmatic | Cob(I)alamin [cytosol] => Cob(I)alamin [periplasm] | several | - | - | -
CBL2tex: Cob(II)alamin diffusion extracellular to periplasm | Cob(II)alamin [extracellular space] <=> Cob(II)alamin [periplasm] | several | - | - | -
CBL2abcpp: Cob(II)alamin transport via ABC system, periplasmatic | ATP [cytosol] + Cob(II)alamin [periplasm] + Water [cytosol] => ADP [cytosol] + Cob(II)alamin [cytosol] + proton [cytosol] + hydrogenphosphate [cytosol] | several | - | - | -
CBZ_GLCtex: Carbamazepine Glucuronide diffusion extracellular to periplasm | Carbamazepine Glucuronide [extracellular space] <=> Carbamazepine Glucuronide [periplasm] | several | - | - | -
CBZ_GLCt2pp: Glucuronate transport in via proton symport Carbamazepine Glucuronide, periplasmatic | Carbamazepine Glucuronide [periplasm] + proton [periplasm] => Carbamazepine Glucuronide [cytosol] + proton [cytosol] | several | - | - | -
CBZtepp: beta-glucuronidase reaction product export Carbamazepine, periplasmatic | Carbamazepine [cytosol] => Carbamazepine [periplasm] | several | - | - | -
CBZtex: Carbamazepine diffusion extracellular to periplasm | Carbamazepine [extracellular space] <=> Carbamazepine [periplasm] | several | - | - | -
CD2abc1pp: cadmium transport out via ABC system, periplasmatic | ATP [cytosol] + Cadmium [cytosol] + Water [cytosol] => ADP [cytosol] + Cadmium [periplasm] + proton [cytosol] + hydrogenphosphate [cytosol] | several | - | - | -
CD2tex: Cadmium diffusion extracellular to periplasm | Cadmium [extracellular space] <=> Cadmium [periplasm] | several | - | - | -
CD6168_GLCtex: CD6168 Glucuronide diffusion extracellular to periplasm | CD6168 Glucuronide [extracellular space] <=> CD6168 Glucuronide [periplasm] | several | - | - | -
CD6168_GLCt2pp: Glucuronate transport in via proton symport CD6168 Glucuronide, periplasmatic | CD6168 Glucuronide [periplasm] + proton [periplasm] => CD6168 Glucuronide [cytosol] + proton [cytosol] | several | - | - | -
CD6168tepp: beta-glucuronidase reaction product export CD6168, periplasmatic | CD6168 [cytosol] => CD6168 [periplasm] | several | - | - | -
CD6168tex: CD6168 diffusion extracellular to periplasm | CD6168 [extracellular space] <=> CD6168 [periplasm] | several | - | - | -
CELLBtex: cellobiose diffusion extracellular to periplasm | cellobiose [extracellular space] <=> cellobiose [periplasm] | several | - | - | -
CELBptspp: cellobiose transport via PEPPyr PTS, periplasmatic | cellobiose [periplasm] + Phosphoenolpyruvate [cytosol] => 6-Phospho-beta-D-glucosyl-(1,4)-D-glucose [cytosol] + Pyruvate [cytosol] | several | - | - | -
CGLYtex: L-cysteinylglycine diffusion extracellular to periplasm | L-cysteinylglycine [extracellular space] <=> L-cysteinylglycine [periplasm] | several | - | - | -
CGLYabcpp: L-cysteinylglycine transport via ABC system, periplasmatic | ATP [cytosol] + L-cysteinylglycine [periplasm] + Water [cytosol] => ADP [cytosol] + L-cysteinylglycine [cytosol] + proton [cytosol] + hydrogenphosphate [cytosol] | several | - | - | -
CHLPHNCL_GLCtex: Chloramphenicol 3-Glucuronide diffusion extracellular to periplasm | Chloramphenicol 3-Glucuronide [extracellular space] <=> Chloramphenicol 3-Glucuronide [periplasm] | several | - | - | -
CHLPHNCL_GLCt2pp: Glucuronate transport in via proton symport Chloramphenicol 3-Glucuronide, periplasmatic | Chloramphenicol 3-Glucuronide [periplasm] + proton [periplasm] => Chloramphenicol 3-Glucuronide [cytosol] + proton [cytosol] | several | - | - | -
CHLPHNCLtepp: beta-glucuronidase reaction product export Chloramphenicol, periplasmatic | Chloramphenicol [cytosol] => Chloramphenicol [periplasm] | several | - | - | -
CHLPHNCLtex: Chloramphenicol diffusion extracellular to periplasm | Chloramphenicol [extracellular space] <=> Chloramphenicol [periplasm] | several | - | - | -
CHOLATEtex: Cholate diffusion extracellular to periplasm | Cholate [extracellular space] <=> Cholate [periplasm] | several | - | - | -
BIACt1pp: Bile acid transport, cholate, periplasmatic | Cholate [periplasm] + proton [periplasm] <=> Cholate [cytosol] + proton [cytosol] | several | - | - | -
CHOLtex: Choline diffusion extracellular to periplasm | Choline [extracellular space] <=> Choline [periplasm] | several | - | - | -
CHLt2rpp: choline transport via proton symport, reversible, periplasmatic | Choline [periplasm] + proton [periplasm] <=> Choline [cytosol] + proton [cytosol] | several | - | - | -
CITtex: Citrate diffusion extracellular to periplasm | Citrate [extracellular space] <=> Citrate [periplasm] | several | - | - | -
CITt7pp: Citrate transport via succinate antiport, periplasmatic | Citrate [periplasm] + Succinate [cytosol] <=> Citrate [cytosol] + Succinate [periplasm] | several | - | - | -
SUCCt2_2pp: succinate transport via proton symport (2 H), periplasmatic | 2 proton [periplasm] + Succinate [periplasm] => 2 proton [cytosol] + Succinate [cytosol] | several | - | - | -
SUCCtpp: Succinate transport via diffusion, periplasmatic | Succinate [cytosol] <=> Succinate [periplasm] | several | - | - | -
SUCCt2_3pp: Succintate transport via proton symport (3 H), periplasmatic | 3 proton [periplasm] + Succinate [periplasm] => 3 proton [cytosol] + Succinate [cytosol] | several | - | - | -
SUCCtex: Succinate diffusion extracellular to periplasm | Succinate [extracellular space] <=> Succinate [periplasm] | several | - | - | -
CLCXB_C_GLCtex: Carboxycelecoxib Glucuronide diffusion extracellular to periplasm | Carboxycelecoxib Glucuronide [extracellular space] <=> Carboxycelecoxib Glucuronide [periplasm] | several | - | - | -
CLCXB_C_GLCt2pp: Glucuronate transport in via proton symport Carboxycelecoxib Glucuronide, periplasmatic | Carboxycelecoxib Glucuronide [periplasm] + proton [periplasm] => Carboxycelecoxib Glucuronide [cytosol] + proton [cytosol] | several | - | - | -
CLCXB_Ctepp: beta-glucuronidase reaction product export Carboxycelecoxib, periplasmatic | Carboxycelecoxib [cytosol] => Carboxycelecoxib [periplasm] | several | - | - | -
CLCXB_Ctex: Carboxycelecoxib diffusion extracellular to periplasm | Carboxycelecoxib [extracellular space] <=> Carboxycelecoxib [periplasm] | several | - | - | -
CLCXB_GLCtex: Celecoxib Glucuronide diffusion extracellular to periplasm | Celecoxib Glucuronide [extracellular space] <=> Celecoxib Glucuronide [periplasm] | several | - | - | -
CLCXB_GLCt2pp: Glucuronate transport in via proton symport Celecoxib Glucuronide, periplasmatic | Celecoxib Glucuronide [periplasm] + proton [periplasm] => Celecoxib Glucuronide [cytosol] + proton [cytosol] | several | - | - | -
CLCXBtepp: beta-glucuronidase reaction product export Celecoxib, periplasmatic | Celecoxib [cytosol] => Celecoxib [periplasm] | several | - | - | -
CLCXBtex: Celecoxib diffusion extracellular to periplasm | Celecoxib [extracellular space] <=> Celecoxib [periplasm] | several | - | - | -
CLOBI_Ctepp: beta-glucuronidase reaction product export Clopidogrel Carboxylic Acid, periplasmatic | Clopidogrel Carboxylic Acid [cytosol] => Clopidogrel Carboxylic Acid [periplasm] | several | - | - | -
CLOBI_Ctex: Clopidogrel Carboxylic Acid diffusion extracellular to periplasm | Clopidogrel Carboxylic Acid [extracellular space] <=> Clopidogrel Carboxylic Acid [periplasm] | several | - | - | -
CLOBI_GLCtex: Clopidogrel Acyl-Beta-D-Glucuronide diffusion extracellular to periplasm | Clopidogrel Acyl-Beta-D-Glucuronide [extracellular space] <=> Clopidogrel Acyl-Beta-D-Glucuronide [periplasm] | several | - | - | -
CLOBI_GLCt2pp: Glucuronate transport in via proton symport Clopidogrel Acyl-Beta-D-Glucuronide, periplasmatic | Clopidogrel Acyl-Beta-D-Glucuronide [periplasm] + proton [periplasm] => Clopidogrel Acyl-Beta-D-Glucuronide [cytosol] + proton [cytosol] | several | - | - | -
CLtex: Chloride diffusion extracellular to periplasm | Chloride [extracellular space] <=> Chloride [periplasm] | several | - | - | -
r2137pp: Major Facilitator(MFS) TCDB:2.A.1.14.6, periplasmatic | Chloride [periplasm] <=> Chloride [cytosol] | several | - | - | -
CO2tex: carbon dioxide diffusion extracellular to periplasm | Carbon dioxide [extracellular space] <=> Carbon dioxide [periplasm] | several | - | - | -
CO2tpp: CO2 Transporter via Diffusion, periplasmatic | Carbon dioxide [periplasm] <=> Carbon dioxide [cytosol] | several | - | - | -
COBALT2tex: Co2+ diffusion extracellular to periplasm | Co2+ [extracellular space] <=> Co2+ [periplasm] | several | - | - | -
COBALTt5pp: cobalt transport in/out via permease (no H+), periplasmatic | Co2+ [cytosol] <=> Co2+ [periplasm] | several | - | - | -
CRNtex: L-Carnitine diffusion extracellular to periplasm | L-Carnitine [extracellular space] <=> L-Carnitine [periplasm] | several | - | - | -
CRNt7pp: Carnitine/butyrobetaine antiporter, periplasmatic | L-Carnitine [periplasm] + gamma-butyrobetaine [cytosol] <=> L-Carnitine [cytosol] + gamma-butyrobetaine [periplasm] | several | - | - | -
GBBTNtex: gamma-butyrobetaine diffusion extracellular to periplasm | gamma-butyrobetaine [extracellular space] <=> gamma-butyrobetaine [periplasm] | several | - | - | -
CRVSM1tepp: beta-glucuronidase reaction product export cerivastatin-M1, periplasmatic | cerivastatin-M1 [cytosol] => cerivastatin-M1 [periplasm] | several | - | - | -
CRVSM1tex: cerivastatin-M1 diffusion extracellular to periplasm | cerivastatin-M1 [extracellular space] <=> cerivastatin-M1 [periplasm] | several | - | - | -
CRVSM23tepp: beta-glucuronidase reaction product export cerivastatin-M23, periplasmatic | cerivastatin-M23 [cytosol] => cerivastatin-M23 [periplasm] | several | - | - | -
CRVSM23tex: cerivastatin-M23 diffusion extracellular to periplasm | cerivastatin-M23 [extracellular space] <=> cerivastatin-M23 [periplasm] | several | - | - | -
CSNtex: cytosine diffusion extracellular to periplasm | cytosine [extracellular space] <=> cytosine [periplasm] | several | - | - | -
CSNt2pp: cytosine transport in via proton symport, periplasmatic | cytosine [periplasm] + proton [periplasm] => cytosine [cytosol] + proton [cytosol] | several | - | - | -
CTBTtex: crotonobetaine diffusion extracellular to periplasm | crotonobetaine [extracellular space] <=> crotonobetaine [periplasm] | several | - | - | -